A KEGG organism pathway
Organism: Thalassospira sp. A40-3 (Prokaryotes > Bacteria > Alphaproteobacteria > Thalassospira)
Genes are placed on KEGG's reference pathway by orthology. The organism may not use every step.
Only part of this genome's gene assignments is listed here.

Reaction sequence 1:
(1) L-Aspartate => Iminoaspartate. L-Aspartate + Oxygen <=> Iminoaspartate + Hydrogen peroxide (R00481, EC 1.4.3.16). Catalysed by L-aspartate oxidase: nadB (IT893_01785).
(2) Iminoaspartate => Quinolinate. Quinolinate + 2 H2O + Orthophosphate <=> Iminoaspartate + Glycerone phosphate (R04292, EC 2.5.1.72). Catalysed by quinolinate synthase: nadA (IT893_01240).
(3) Quinolinate => Nicotinate D-ribonucleotide. Nicotinate D-ribonucleotide + Diphosphate + CO2 <=> Quinolinate + 5-Phospho-alpha-D-ribose 1-diphosphate (R03348, EC 2.4.2.19). Catalysed by nicotinate-nucleotide pyrophosphorylase (carboxylating): nadC (IT893_01235).
(4) Nicotinate D-ribonucleotide <=> Deamino-NAD+. ATP + Nicotinate D-ribonucleotide <=> Diphosphate + Deamino-NAD+ (R03005, EC 2.7.7.18). Catalysed by nicotinate-nucleotide adenylyltransferase: IT893_01755.
(5) Deamino-NAD+ => NAD+. ATP + Deamino-NAD+ + Ammonia <=> AMP + Diphosphate + NAD+ (R00189, EC 6.3.1.5). Catalysed by NAD+ synthase: IT893_03505.

Further reactions:
  Maleic acid <=> Fumarate (R01087, EC 5.2.1.1). Catalysed by maleate isomerase: IT893_02705.
  Succinate semialdehyde => Succinate. Succinate semialdehyde + NAD+ + H2O <=> Succinate + NADH + H+ (R00713, EC 1.2.1.16). Catalysed by succinate-semialdehyde dehydrogenase / glutarate-semialdehyde dehydrogenase: IT893_02135, IT893_05370, IT893_12595.
  Succinate semialdehyde => Succinate. Succinate semialdehyde + NADP+ + H2O <=> Succinate + NADPH + H+ (R00714, EC 1.2.1.16, 1.2.1.79). Catalysed by succinate-semialdehyde dehydrogenase / glutarate-semialdehyde dehydrogenase: IT893_02135, IT893_05370, IT893_12595.
  Nicotinate D-ribonucleotide => Nicotinate D-ribonucleoside. Nicotinate D-ribonucleotide + H2O <=> Nicotinate D-ribonucleoside + Orthophosphate (R03346, EC 3.1.3.5). Catalysed by 5'/3'-nucleotidase: surE (IT893_09070); 5'-nucleotidase / UDP-sugar diphosphatase: IT893_09435.
  Nicotinate D-ribonucleoside <=> Nicotinate. Nicotinate D-ribonucleoside + Orthophosphate <=> Nicotinate + alpha-D-Ribose 1-phosphate + H+ (R02295, EC 2.4.2.1). Catalysed by purine-nucleoside phosphorylase: IT893_09405.
  Deamino-NAD+ => Nicotinate D-ribonucleotide. Deamino-NAD+ + H2O <=> AMP + Nicotinate D-ribonucleotide (R03004, EC 3.6.1.22, 3.6.1.9). Catalysed by NAD+ diphosphatase: nudC (IT893_00535); nucleoside triphosphate diphosphatase: mazG (IT893_08510).
  NAD+ => Nicotinamide D-ribonucleotide. NAD+ + H2O <=> AMP + Nicotinamide D-ribonucleotide (R00103, EC 3.6.1.22, 3.6.1.9). Catalysed by NAD+ diphosphatase: nudC; nucleoside triphosphate diphosphatase: mazG.
  Nicotinamide D-ribonucleotide <=> NAD+. ATP + Nicotinamide D-ribonucleotide <=> Diphosphate + NAD+ (R00137, EC 2.7.7.18). Catalysed by nicotinate-nucleotide adenylyltransferase: IT893_01755.
  NAD+ => NADP+. ATP + NAD+ <=> ADP + NADP+ (R00104, EC 2.7.1.23). Catalysed by NAD+ kinase: IT893_13120.
  NAD+ => Nicotinamide. NAD+ + Histone N6-acetyl-L-lysine + H2O <=> Nicotinamide + Histone-L-lysine + O-Acetyl-ADP-ribose + H+ (R10633, EC 2.3.1.286). Catalysed by NAD-dependent protein deacetylase/lipoamidase: IT893_18930.
  NAD+ => Nicotinamide. NAD+ + Protein N6-acetyl-L-lysine + H2O <=> Nicotinamide + Protein lysine + O-Acetyl-ADP-ribose + H+ (R10634, EC 2.3.1.286). Catalysed by NAD-dependent protein deacetylase/lipoamidase: IT893_18930.
  NAD+ <=> NADP+. NADPH + NAD+ + H+ <=> NADP+ + NADH + H+ (R13176, EC 7.1.1.1). Catalysed by proton-translocating NAD(P)+ transhydrogenase subunit alpha: IT893_13655, IT893_13660; proton-translocating NAD(P)+ transhydrogenase subunit beta: IT893_13650.
  Nicotinamide D-ribonucleotide => Nicotinate D-ribonucleotide. Nicotinamide D-ribonucleotide + H2O <=> Nicotinate D-ribonucleotide + Ammonia (R02322, EC 3.5.1.42). Catalysed by nicotinamide-nucleotide amidase: IT893_08075.
  Nicotinamide D-ribonucleotide => Nicotinamide-beta-riboside. Nicotinamide D-ribonucleotide + H2O <=> Nicotinamide-beta-riboside + Orthophosphate (R02323, EC 3.1.3.5). Catalysed by 5'/3'-nucleotidase: surE; 5'-nucleotidase / UDP-sugar diphosphatase: IT893_09435.
  Nicotinamide-beta-riboside <=> Nicotinamide. Nicotinamide-beta-riboside + Orthophosphate <=> Nicotinamide + alpha-D-Ribose 1-phosphate (R02294, EC 2.4.2.1). Catalysed by purine-nucleoside phosphorylase: IT893_09405.

The pathway described above: Nicotinate and nicotinamide metabolism - Thalassospira sp. A40-3
KEGG pathway thai00760
Class: Metabolism > Metabolism of cofactors and vitamins

Modules complete in this genome:
  NAD biosynthesis, aspartate => quinolinate => NAD (M00115)
